Organism: Homo sapiens
Category: Metabolite Pathway / Metabolic

Summary:
A triglyceride (TG, triacylglycerol, TAG, or triacylglyceride) is an ester derived from glycerol and three fatty acids. Triglycerides are the main constituents of body fat in humans and other animals, as well as vegetable fat. They are also present in the blood to enable the bidirectional transference of adipose fat and blood glucose from the liver, and are a major component of human skin oils. (Wikipedia) De novo biosynthesis of triglycerides is also known as the phosphatidic acid pathway, and it is mainly associated with the liver and adipose tissue. All membrane-localized enzymes are coloured dark green in the image. First, dihydroxyacetone phosphate (or glycerone phosphate) from glycolysis is used by the cytosolic enzyme glycerol-3-phosphate dehydrogenase [NAD(+)] to synthesize sn-glycerol 3-phosphate. Second, the mitochondrial outer membrane enzyme glycerol-3-phosphate acyltransferase esterifies an acyl-group to the sn-1 position of sn-glycerol 3-phosphate to form 1-acyl-sn-glycerol 3-phosphate (lysophosphatidic acid or LPA). The next three steps are localized to the endoplasmic reticulum membrane. The enzyme 1-acyl-sn-glycerol-3-phosphate acyltransferase converts LPA into phosphatidic acid (1,2-diacyl-sn-glycerol 3-phosphate) by esterifying an acyl-group to the sn-2 position of the glycerol backbone. Next, magnesium-dependent phosphatidate phosphatase catalyzes the conversion of phosphatidic acid into diacylglycerol. Last, the enzyme diacylglycerol O-acyltransferase synthesizes triacylglycerol from diacylglycerol and a fatty acyl-CoA.

Reactions:
1. NADH + Dihydroxyacetone phosphate + Hydrogen Ion => NAD + Glycerol 3-phosphate; catalysed by Glycerol-3-phosphate dehydrogenase [NAD(+)], cytoplasmic (GPD1)
2. Isodocosanoyl-CoA + Glycerol 3-phosphate => Coenzyme A + LPA(i-22:0/0:0); catalysed by Glycerol-3-phosphate acyltransferase 1, mitochondrial (GPAM)
3. LPA(i-22:0/0:0) + Anteisopentacosanoyl-CoA => Coenzyme A + PA(i-22:0/a-25:0); catalysed by 1-acyl-sn-glycerol-3-phosphate acyltransferase alpha (AGPAT1)
4. Water + PA(i-22:0/a-25:0) => DG(i-22:0/a-25:0/0:0) + Phosphate; catalysed by Phosphatidate phosphatase LPIN1 (LPIN1)
5. DG(i-22:0/a-25:0/0:0) + Isododecanoyl-CoA => Coenzyme A + TG(i-22:0/a-25:0/i-12:0); catalysed by Diacylglycerol O-acyltransferase 1 (DGAT1)

Linked pathways:
Glycolysis via Dihydroxyacetone phosphate

Proteins:
Glycerol-3-phosphate acyltransferase 1, mitochondrial (GPAM, Q9HCL2); Glycerol-3-phosphate dehydrogenase [NAD(+)], cytoplasmic (GPD1, P21695); 1-acyl-sn-glycerol-3-phosphate acyltransferase alpha (AGPAT1, Q99943); Diacylglycerol O-acyltransferase 1 (DGAT1, O75907); Phosphatidate phosphatase LPIN1 (LPIN1, Q14693)

Metabolites:
Anteisopentacosanoyl-CoA; Coenzyme A; DG(i-22:0/a-25:0/0:0); Dihydroxyacetone phosphate; Glycerol 3-phosphate; Hydrogen Ion; Isodocosanoyl-CoA; Isododecanoyl-CoA; LPA(i-22:0/0:0); NAD; NADH; PA(i-22:0/a-25:0); Phosphate; TG(i-22:0/a-25:0/i-12:0); Water

References:
PMID 18238778, PMID 21873652, PMID 16214399, PMID 8944226, PMID 24549054, PMID 7772607, PMID 14702039, PMID 17974005

Pathway: De Novo Triacylglycerol Biosynthesis TG(i-22:0/a-25:0/i-12:0) (SMP0042090, PW042994)